Degradation of aromatic compounds - Candidatus Electrothrix laxa
KEGG pathway elax01220
Organism: Candidatus Electrothrix laxa (Prokaryotes > Bacteria > Thermodesulfobacteriota > Electrothrix)
Genes are placed on KEGG's reference pathway by orthology. The organism may not use every step.
Only part of this genome's gene assignments is listed here.
Class: Pathway map

Microorganisms are known to be capable of degrading diverse chemical substances including man-made chemicals in the environment that are mostly aromatic compounds. This diagram illustrates combination patterns of reaction modules for biodegradation of aromatic compounds, consisting of three main types of ring dihydroxylation modules, followed by meta- or ortho-cleavage modules, together with an optional preprocessing module for converting methyl group to carboxyl group on the aromatic ring.

Reactions:
- Phenol => 4-Hydroxybenzoate. 4-Hydroxybenzoate <=> Phenol + CO2 (R01238, EC 4.1.1.61). Catalysed by flavin prenyltransferase: ubiX (KKHLCK_07770).
